Valine, leucine and isoleucine biosynthesis in Sus scrofa
Subsystem of Path2Models BMID000000140513, a genome-scale metabolic model of Sus scrofa. It holds 6 reactions and 4 genes.
The model assigns no subsystems; reactions are grouped by the KEGG pathway of their KEGG reaction, so a group may be only a fragment of its pathway. Arrows are two-way because the pipeline did not curate directions.

1. L-leucine:NAD+ oxidoreductase (deaminating) (MNXR5732_i), EC 1.4.1.9
   H(+) + NADH(2-) + NH4(+) + 4-methyl-2-oxopentanoate ⇌ L-leucine zwitterion + H2O + NAD(+)  (intracellular)
   Genes: BCAT1 or BCAT2
   KEGG R01088

2. L-Leucine:2-oxoglutarate aminotransferase (MNXR31792_i), EC 2.6.1.42, 2.6.1.6, 2.6.1.67
   4-methyl-2-oxopentanoate + L-glutamate ⇌ L-leucine zwitterion + 2-oxoglutarate  (intracellular)
   Genes: BCAT1 or BCAT2
   KEGG R01090

3. L-Valine:2-oxoglutarate aminotransferase (MNXR32586_i), EC 2.6.1.42, 2.6.1.6
   3-methyl-2-oxobutanoate + L-glutamate ⇌ L-valine zwitterion + 2-oxoglutarate  (intracellular)
   Genes: BCAT1 or BCAT2
   KEGG R01214

4. L-Isoleucine:2-oxoglutarate aminotransferase (MNXR31743_i), EC 2.6.1.42, 2.6.1.67
   2-oxoglutarate + L-isoleucine zwitterion ⇌ (S)-3-methyl-2-oxovalerate + L-glutamate  (intracellular)
   Genes: BCAT1 or BCAT2 or IL4I1 or LOC100525099
   KEGG R02199

5. L-Valine:pyruvate aminotransferase (MNXR5342_i), EC 2.6.1.66
   3-methyl-2-oxobutanoate + L-alanine zwitterion ⇌ L-valine zwitterion + pyruvate  (intracellular)
   Genes: BCAT1 or BCAT2
   KEGG R01215

6. L-Valine:NAD+ oxidoreductase(deaminating) (MNXR14818_i), EC 1.4.1.23, 1.4.1.9
   H(+) + NADH(2-) + NH4(+) + 3-methyl-2-oxobutanoate ⇌ L-valine zwitterion + H2O + NAD(+)  (intracellular)
   Genes: BCAT1 or BCAT2
   KEGG R01434

Genes: BCAT1, BCAT2, IL4I1, LOC100525099